AGORA2 Salmonella enterica subsp enterica serovar Gallinarum str 287 91: Aminobenzoate degradation
Organism: Salmonella enterica subsp enterica serovar Gallinarum str 287 91
9 reactions and 11 genes.

- 4-hydroxybenzoate + proton ⇌ Carbon dioxide + Phenol in the cytosol. 4 hydroxybenzoate carboxy lyase phenol forming, encoded by SG_RS21195.
- Aryl dialkyl phosphate + Water ⇌ Dialkyl phosphate + proton + Phenol in the cytosol. Aryl dialkyl phosphate hydrolase, encoded by SG_RS02225 or WP_024131456.1.
- 4-nitrophenyl phosphate(2-) + Water → proton + hydrogenphosphate + 4-Hydroxynitrobenzene, p-Nitrophenol in the cytosol. 4-Nitrophenyl phosphate phosphohydrolase (EC 3.1.3.1, 3.1.3.2, 3.1.3.41), encoded by WP_000217902.1 or WP_000985537.1.
- anthranilate + ATP ⇌ N-Adenylylanthranilate + Diphosphate in the cytosol. ATP:anthranilate N-adenylyltransferase, encoded by SG_RS01095.
- 4-Aminobenzoate + 2 proton + Nicotinamide adenine dinucleotide phosphate - reduced + O2 → 4-Aminophenol + Carbon dioxide + Water + Nicotinamide adenine dinucleotide phosphate in the cytosol. 4-aminobenzoate,NADPH:oxygen oxidoreductase (1-hydroxylating, decarboxylating), encoded by SG_RS05010.
- 4-Aminobenzoate + 2 proton + Nicotinamide adenine dinucleotide - reduced + O2 → 4-Aminophenol + Carbon dioxide + Water + Nicotinamide adenine dinucleotide in the cytosol. 4-aminobenzoate,NADH:oxygen oxidoreductase (1-hydroxylating, decarboxylating), encoded by SG_RS05010.
- Benzamide + Water → benzoate + Ammonium in the cytosol. Acylamide aminohydrolase (EC 3.5.1.4), encoded by SG_RS03165 or SG_RS01595.
- Dihydrophloroglucinol + Water ⇌ 3-Hydroxy-5-oxohexanoate + proton in the cytosol. Dihydrophloroglucinol hydrolase, encoded by SG_RS10390.
- Benzaldehyde cyanohydrin ⇌ Benzaldehyde + hydrogen cyanide in the cytosol. Mandelonitrile benzaldehyde-lyase, encoded by WP_001186140.1.